KBase model GCF_000208385.1: Pantothenate and CoA biosynthesis
Organism: Parasphaerochaeta coccoides DSM 17374
10 reactions and 6 genes.
The model file names no subsystems; reactions are grouped by the subsystem or pathway that their identifiers have in BiGG, VMH, KEGG or MetaCyc, so a group may be only a fragment of its pathway.

1. ATP:pantothenate 4'-phosphotransferase, EC 2.7.1.33
   ATP + PAN <=> ADP + H+ + 4-phosphopantothenate  (cytosol)
   Genes: SPICO_RS03160

2. (R)-4'-Phosphopantothenate:L-cysteine ligase, EC 6.3.2.5, 6.3.2.51
   ATP + L-Cysteine + 4-phosphopantothenate => PPi + AMP + 2 H+ + (R)-4'-Phosphopantothenoyl-L-cysteine  (cytosol)

3. N-[(R)-4'-Phosphopantothenoyl]-L-cysteine carboxy-lyase, EC 4.1.1.36
   H+ + (R)-4'-Phosphopantothenoyl-L-cysteine => CO2 + Phosphopantetheine  (cytosol)

4. ATP:pantetheine-4'-phosphate adenylyltransferase, EC 2.7.7.3
   ATP + Phosphopantetheine <=> PPi + Dephospho-CoA  (cytosol)
   Genes: SPICO_RS02610

5. ATP:dephospho-CoA 3'-phosphotransferase, EC 2.7.1.24
   ATP + Dephospho-CoA => ADP + CoA + H+  (cytosol)

6. [Acyl-carrier-protein] 4'-pantetheine-phosphohydrolase, EC 3.1.4.14
   2 H+ + Phosphopantetheine + apo-ACP => H2O + ACP  (cytosol)

7. (R)-Pantoate:NADP+ 2-oxidoreductase, EC 1.1.1.169
   NADP + Pantoate <=> NADPH + H+ + 2-Dehydropantoate  (cytosol)
   Genes: SPICO_RS01595 or (SPICO_RS06730 and SPICO_RS05565)

8. 2,3-Dihydroxy-3-methylbutanoate:NADP+ oxidoreductase (isomerizing), EC 1.1.1.86
   NADPH + H+ + ALCTT <=> NADP + 2,3-Dihydroxy-isovalerate  (cytosol)
   Genes: SPICO_RS01595

9. 2,3-Dihydroxy-3-methylbutanoate hydro-lyase, EC 4.2.1.9
   2,3-Dihydroxy-isovalerate => H2O + 3-Methyl-2-oxobutanoate  (cytosol)
   Genes: SPICO_RS01625

10. 5,10-Methylenetetrahydrofolate:3-methyl-2-oxobutanoate hydroxymethyltransferase, EC 2.1.2.11
   H2O + 3-Methyl-2-oxobutanoate + 5-10-Methylenetetrahydrofolate => Tetrahydrofolate + 2-Dehydropantoate  (cytosol)

Genes: SPICO_RS01625, SPICO_RS02610, SPICO_RS03160, SPICO_RS01595, SPICO_RS06730, SPICO_RS05565